A KEGG organism pathway
Organism: Bacillus velezensis CAU B946 (Prokaryotes > Bacteria > Bacilli > Bacillus)
Derived from the reference map by orthology, which does not show that the pathway is active here.

Reaction sequence 1:
Step 1: Acetyl-CoA <=> Acetyl phosphate. Acetyl-CoA + Orthophosphate <=> CoA + Acetyl phosphate (R00230, EC 2.3.1.8). Catalysed by phosphate acetyltransferase: eutD (BACAU_3514).
Step 2: Acetyl phosphate <=> Acetate. ATP + Acetate <=> ADP + Acetyl phosphate (R00315, EC 2.7.2.1). Catalysed by acetate kinase: ackA (BACAU_2658).

Reaction sequence 2 (genes listed for only part of it):
Step 1: Acetyl-CoA => Pyruvate. Reaction R01196 or R10866. No gene is listed for this step.
Step 2: Pyruvate => Phosphoenolpyruvate. Reaction R00199 or R00206. No gene is listed for this step.
Step 3: Phosphoenolpyruvate => Oxaloacetate. Reaction R00345. No gene is listed for this step.
- Alternative to steps 2-3: Pyruvate => Oxaloacetate. ATP + Pyruvate + HCO3- <=> ADP + Orthophosphate + Oxaloacetate (R00344, EC 6.4.1.1). Catalysed by pyruvate carboxylase: pyc (BACAU_1443).
Step 4: Oxaloacetate => (S)-Malate. (S)-Malate + NAD+ <=> Oxaloacetate + NADH + H+ (R00342, EC 1.1.1.37). Catalysed by malate dehydrogenase: mdh (BACAU_2633).
Step 5: (S)-Malate <=> Fumarate. (S)-Malate <=> Fumarate + H2O (R01082, EC 4.2.1.2). Catalysed by fumarate hydratase, class II: fumC (BACAU_3040).
Step 6: Fumarate <=> Succinate. Quinone + Succinate <=> Hydroquinone + Fumarate (R02164, EC 1.3.5.1). Catalysed by succinate dehydrogenase flavoprotein subunit: sdhA (BACAU_2567); succinate dehydrogenase iron-sulfur subunit: sdhB (BACAU_2566); succinate dehydrogenase cytochrome b subunit: sdhC (BACAU_2568).
Step 7: Succinate => Succinyl-CoA. ATP + Succinate + CoA <=> ADP + Orthophosphate + Succinyl-CoA (R00405, EC 6.2.1.5). Catalysed by succinyl-CoA synthetase alpha subunit: sucD (BACAU_1564); succinyl-CoA synthetase beta subunit: sucC (BACAU_1563).
Step 8: Succinyl-CoA => 2-Oxoglutarate. Reaction R01197. No gene is listed for this step.
Step 9: 2-Oxoglutarate => Isocitrate. Isocitrate + NADP+ <=> 2-Oxoglutarate + CO2 + NADPH + H+ (R00267, EC 1.1.1.42). Catalysed by isocitrate dehydrogenase: icd (BACAU_2634).
Step 10: Isocitrate => cis-Aconitate. Isocitrate <=> cis-Aconitate + H2O (R01900, EC 4.2.1.3). Catalysed by aconitate hydratase: acnA (BACAU_1739).
Step 11: cis-Aconitate => Citrate. Citrate <=> cis-Aconitate + H2O (R01325, EC 4.2.1.3). Catalysed by aconitate hydratase: acnA.
Step 12: Citrate => (3S)-Citryl-CoA. Reaction R01322. No gene is listed for this step.
Step 13: (3S)-Citryl-CoA => Oxaloacetate + Acetyl-CoA. Reaction R00354. No gene is listed for this step.

Further reactions:
- Acetyl-CoA => Malonyl-CoA. ATP + Acetyl-CoA + HCO3- <=> ADP + Orthophosphate + Malonyl-CoA (R00742, EC 6.4.1.2). Catalysed by acetyl-CoA carboxylase, biotin carboxylase subunit: yngH (BACAU_1794), accC (BACAU_2280); acetyl-CoA carboxylase carboxyl transferase subunit alpha: accA (BACAU_2642); acetyl-CoA carboxylase carboxyl transferase subunit beta: accD (BACAU_2643); acetyl-CoA carboxylase biotin carboxyl carrier protein: BACAU_1793, accB (BACAU_2281).
- (S)-Methylmalonyl-CoA => (R)-Methylmalonyl-CoA. (R)-Methylmalonyl-CoA <=> (S)-Methylmalonyl-CoA (R02765, EC 5.1.99.1). Catalysed by methylmalonyl-CoA/ethylmalonyl-CoA epimerase: yqjC (BACAU_2236).
- Acetoacetyl-CoA => Acetyl-CoA. 2 Acetyl-CoA <=> CoA + Acetoacetyl-CoA (R00238, EC 2.3.1.9). Catalysed by acetyl-CoA C-acetyltransferase: yhfS (BACAU_1013), mmgA (BACAU_2258).
- 10-Formyltetrahydrofolate => 5,10-Methenyltetrahydrofolate. 5,10-Methenyltetrahydrofolate + H2O <=> 10-Formyltetrahydrofolate + H+ (R01655, EC 3.5.4.9). Catalysed by methylenetetrahydrofolate dehydrogenase (NADP+) / methenyltetrahydrofolate cyclohydrolase: folD (BACAU_2277).
- 5,10-Methenyltetrahydrofolate => 5,10-Methylenetetrahydrofolate. 5,10-Methylenetetrahydrofolate + NADP+ <=> 5,10-Methenyltetrahydrofolate + NADPH (R01220, EC 1.5.1.5). Catalysed by methylenetetrahydrofolate dehydrogenase (NADP+) / methenyltetrahydrofolate cyclohydrolase: folD.
- Acetate => Acetyl-CoA. ATP + Acetate + CoA <=> AMP + Diphosphate + Acetyl-CoA (R00235, EC 6.2.1.1). Catalysed by acetyl-CoA synthetase: acsA1 (BACAU_2667), acsA3 (BACAU_2696).

Name of this pathway: Carbon fixation pathways in prokaryotes - Bacillus velezensis CAU B946
KEGG pathway baq00720
Class: Metabolism > Energy metabolism

Modules complete in this genome:
- Phosphate acetyltransferase-acetate kinase pathway, acetyl-CoA => acetate (M00579)
